N-glycan degradation in Actinobacillus pleuropneumoniae serovar 3 str JL03
Subsystem of AGORA2 Actinobacillus pleuropneumoniae serovar 3 str JL03, a genome-scale metabolic model of Actinobacillus pleuropneumoniae serovar 3 str JL03, version 2.01. It holds 4 reactions and 5 genes.

- CMP-N-acetyl-beta-neuraminate(2-) + alpha-N-acetylneuraminosyl-(2->3)-beta-D-galactosyl-(1->4)-beta-D-glucosylceramide(1-) <=> CMP + GD3 + H+ in the cytosol. CMP-N-acetylneuraminate:alpha-N-acetylneuraminyl-2,3-beta-D-galactoside alpha-2,8-N-acetylneuraminyltransferase, encoded by APJL_RS03985.
- alpha-N-Acetylneuraminyl-2,3-beta-D-galactosyl-R + CMP-N-acetyl-beta-neuraminate(2-) <=> alpha-N-Acetylneuraminyl-2,8-alpha-N-acetylneuraminyl-2,3-beta-D- galactosyl-R + CMP + H+ in the cytosol. CMP-N-acetylneuraminate:alpha-N-acetylneuraminyl-2,3-beta-D-galactoside alpha-2,8-N-acetylneuraminyltransferase, encoded by APJL_RS03985.
- ganglioside GM1 + H2O <=> N-Acetyl-D-galactosaminyl-1,4-beta-N-acetylneuraminyl-2,3-alpha-D- galactosyl-1,4-beta-D-glucosylceramide + D-Galactose in the cytosol. D-Galactosyl-N-acetyl-D-galactosaminyl-(N-acetylneuraminyl)-D- galactosyl-D-glucosylceramide galactohydrolase, encoded by APJL_RS04980 or WP_012263050.1.
- D-Galactosyl-1,4-beta-D-glucosyl-R + UDP-D-galactose(2-) <=> D-Galactosyl-1,3-beta-D-galactosyl-1,4-beta-D-glucosyl-R + H+ + UDP in the cytosol. UDP-alpha-D-galactose:D-galactosyl-(1->4)-beta-D-glucosyl-R 3-beta-galactosyltransferase, encoded by APJL_RS00035 or WP_043947990.1.